Lactobacillus plantarum strain Nizo2535 (Tjmoutinho/Lactobacillus): One carbon pool by folate
Organism: Lactiplantibacillus plantarum
11 reactions and 7 genes.
The model file names no subsystems; reactions are grouped by the subsystem or pathway that their identifiers have in BiGG, VMH, KEGG or MetaCyc, so a group may be only a fragment of its pathway.

- NADP + 5-Methyltetrahydrofolate <-> NADPH + H+ + 5-10-Methylenetetrahydrofolate in the cytosol. 5-methyltetrahydrofolate:NADP+ oxidoreductase (EC 1.5.1.20), encoded by 1590_._207_._peg_._2973.
- NADP + 5-10-Methylenetetrahydrofolate <-> NADPH + 5-10-Methenyltetrahydrofolate in the cytosol. 5,10-methylenetetrahydrofolate:NADP+ oxidoreductase (EC 1.5.1.5), encoded by 1590_._207_._peg_._2245 and 1590_._207_._peg_._2245.
- H2O + 5-10-Methenyltetrahydrofolate <-> H+ + 10-Formyltetrahydrofolate in the cytosol. 5,10-Methenyltetrahydrofolate 5-hydrolase(decyclizing) (EC 3.5.4.9), encoded by 1590_._207_._peg_._2091 or (1590_._207_._peg_._2245 and 1590_._207_._peg_._2245).
- ATP + Formate + Tetrahydrofolate <-> ADP + Phosphate + 10-Formyltetrahydrofolate in the cytosol. Formate:tetrahydrofolate ligase (ADP-forming) (EC 6.3.4.3), encoded by 1590_._207_._peg_._2091.
- 2 H+ + Tetrahydrofolate + N-Formyl-GAR <-> H2O + 5-10-Methenyltetrahydrofolate + GAR in the cytosol. rxn03005 (EC 2.1.2.2), encoded by 1590_._207_._peg_._1294.
- H2O + 5-10-Methenyltetrahydrofolate <-> H+ + 5-Formyltetrahydrofolate in the cytosol. S-Aminomethyldihydrolipoylprotein:(6S)-tetrahydrofolate aminomethyltransferase (ammonia-forming) (EC 2.1.2.10), encoded by 1590_._207_._peg_._1294.
- L-Glutamate + 5-Formyltetrahydrofolate <-> H+ + Tetrahydrofolate + N-Formyl-L-glutamate in the cytosol. 5-Formyltetrahydrofolate:L-glutamate N-formiminotransferase (EC 2.1.2.5), encoded by 1590_._207_._peg_._2229.
- NADP + Tetrahydrofolate <-> NADPH + H+ + Dihydrofolate in the cytosol. 5,6,7,8-Tetrahydrofolate:NADP+ oxidoreductase (EC 1.5.1.3), encoded by 1590_._207_._peg_._2014.
- NADP + Dihydrofolate <-> NADPH + H+ + Folate in the cytosol. Dihydrofolate:NADP+ oxidoreductase (EC 1.5.1.3), encoded by 1590_._207_._peg_._2014.
- ATP + 5-Formyltetrahydrofolate -> ADP + Phosphate + 5-10-Methenyltetrahydrofolate in the cytosol. 5-Formyltetrahydrofolate cyclo-ligase (ADP-forming) (EC 6.3.3.2), encoded by 1590_._207_._peg_._2271.
- NAD + 5-Methyltetrahydrofolate <-> NADH + H+ + 5-10-Methylenetetrahydrofolate in the cytosol. 5-methyltetrahydrofolate:NAD+ oxidoreductase (EC 1.5.1.20), encoded by 1590_._207_._peg_._2973.

Genes: 1590_._207_._peg_._2973, 1590_._207_._peg_._2245, 1590_._207_._peg_._2229, 1590_._207_._peg_._2091, 1590_._207_._peg_._2271, 1590_._207_._peg_._1294, 1590_._207_._peg_._2014